Cardiolipin Biosynthesis CL(18:1(9Z)/20:3(11Z,14Z,17Z)/22:5(4Z,7Z,10Z,13Z,16Z)/22:6(4Z,7Z,10Z,13Z,16Z,19Z)) (PW298570)

Organism: Mus musculus
Category: Metabolic
Propagated by homology from PW217199

Summary
Cardiolipin (CL) is an important component of the inner mitochondrial membrane where it constitutes about 20% of the total lipid composition. It is essential for the optimal function of numerous enzymes that are involved in mitochondrial energy metabolism (Wikipedia). Cardiolipin biosynthesis occurs mainly in the mitochondria, but there also exists an alternative synthesis route for CDP-diacylglycerol that takes place in the endoplasmic reticulum. This second route may supplement this pathway. All membrane-localized enzymes are coloured dark green in the image. First, dihydroxyacetone phosphate (or glycerone phosphate) from glycolysis is used by the cytosolic enzyme glycerol-3-phosphate dehydrogenase [NAD(+)] to synthesize sn-glycerol 3-phosphate. Second, the mitochondrial outer membrane enzyme glycerol-3-phosphate acyltransferase esterifies an acyl-group to the sn-1 position of sn-glycerol 3-phosphate to form 1-acyl-sn-glycerol 3-phosphate (lysophosphatidic acid or LPA). Third, the enzyme 1-acyl-sn-glycerol-3-phosphate acyltransferase converts LPA into phosphatidic acid (PA or 1,2-diacyl-sn-glycerol 3-phosphate) by esterifying an acyl-group to the sn-2 position of the glycerol backbone. PA is then transferred to the inner mitochondrial membrane to continue cardiolipin synthesis. Fourth, magnesium-dependent phosphatidate cytidylyltransferase catalyzes the conversion of PA into CDP-diacylglycerol. Fifth, CDP-diacylglycerol--glycerol-3-phosphate 3-phosphatidyltransferase synthesizes phosphatidylglycerophosphate (PGP). Sixth, phosphatidylglycerophosphatase and protein-tyrosine phosphatase dephosphorylates PGP to form phosphatidylglycerol (PG). Last, cardiolipin synthase catalyzes the synthesis of cardiolipin by transferring a phosphatidyl group from a second CDP-diacylglycerol to PG. It requires a divalent metal cation cofactor.

Reactions among these elements
1. Dihydroxyacetone phosphate + NADH => Glycerol 3-phosphate + NAD; catalysed by Glycerol-3-phosphate dehydrogenase [NAD(+)], cytoplasmic (Gpd1)
2. Oleoyl-CoA + Glycerol 3-phosphate => Coenzyme A + LysoPA(18:1(9Z)/0:0); catalysed by Glycerol-3-phosphate acyltransferase (Gpam), glycerol-3-phosphate acyltransferase

Proteins
Glycerol-3-phosphate dehydrogenase [NAD(+)], cytoplasmic (Gpd1, P13707); Glycerol-3-phosphate dehydrogenase [NAD(+)], cytoplasmic (Gpd1, Q5DTS5); 1-Acyl-sn-glycerol-3-phosphate acyltransferase epsilon (Agpat5, Q9D1E8); 1-acyl-sn-glycerol-3-phosphate acyltransferase epsilon (Agpat5, Q8CGN6); Phosphatidate cytidylyltransferase 2 (Cds2, Q99L43); Phosphatidate cytidylyltransferase 2 (Cds2, Q6NSU1); CDP-diacylglycerol--glycerol-3-phosphate 3-phosphatidyltransferase, mitochondrial (Pgs1, Q8BHF7); CDP-diacylglycerol--glycerol-3-phosphate 3-phosphatidyltransferase, mitochondrial (Pgs1, Q8R4R7); Phosphatidylglycerophosphatase and protein-tyrosine phosphatase 1 (Ptpmt1, Q66GT5); Phosphatidylglycerophosphatase and protein-tyrosine phosphatase 1 (Ptpmt1, Q9D622); Glycerol-3-phosphate acyltransferase; Cardiolipin synthase

Genes in the diagram
Gpam, Crls1

Metabolites
CDP-DG(22:5(4Z,7Z,10Z,13Z,16Z)/22:6(4Z,7Z,10Z,13Z,16Z,19Z)); Coenzyme A; Cytidine monophosphate; Cytidine triphosphate; Dihydroxyacetone phosphate; Eicosatrienoyl-CoA; Glycerol 3-phosphate; Hydrogen Ion; LysoPA(18:1(9Z)/0:0); NAD; NADH; Oleoyl-CoA; PG(16:0/16:0); Phosphate; Pyrophosphate; Water